Glycolysis / Gluconeogenesis in Arcobacter faecis AF1078
Subsystem of EMBL GEMs Arcobacter faecis AF1078, a genome-scale metabolic model of Arcobacter faecis AF1078. It holds 11 reactions and 14 genes.
The model file names no subsystems; reactions are grouped by the subsystem or pathway that their identifiers have in BiGG, VMH, KEGG or MetaCyc, so a group may be only a fragment of its pathway.

1. Enolase (ENO), EC 4.2.1.11
   D-Glycerate 2-phosphate <=> H2O + Phosphoenolpyruvate  (cytosol)
   Genes: WP_026806788.1

2. Pyruvate kinase (PYK), EC 2.7.1.40
   ADP + H+ + Phosphoenolpyruvate => ATP + Pyruvate  (cytosol)
   Genes: WP_026805076.1

3. Pyruvate dehydrogenase (PDH), EC 2.3.1.12
   CoA + NAD+ + Pyruvate => Acetyl-CoA + CO2 + NADH  (cytosol)
   Genes: WP_026805845.1 and WP_026805846.1 and WP_026805847.1

4. Fructose-bisphosphate aldolase (FBA), EC 4.1.2.13
   D-Fructose 1,6-bisphosphate <=> Dihydroxyacetone phosphate + Glyceraldehyde 3-phosphate  (cytosol)
   Genes: WP_026805206.1

5. Triose-phosphate isomerase (TPI), EC 5.3.1.1
   Dihydroxyacetone phosphate <=> Glyceraldehyde 3-phosphate  (cytosol)
   Genes: WP_026806675.1

6. Glyceraldehyde-3-phosphate dehydrogenase (GAPD), EC 1.2.1.59
   Glyceraldehyde 3-phosphate + NAD+ + Phosphate <=> 3-Phospho-D-glyceroyl phosphate + H+ + NADH  (cytosol)
   Genes: WP_026806677.1

7. Glyceraldehyde-3-phosphate dehydrogenase (NAD(P)+) (phosphorylating) (GAPDi_nadp), EC 1.2.1.59
   3-Phospho-D-glyceroyl phosphate + H+ + NADPH => Glyceraldehyde 3-phosphate + NADP+ + Phosphate  (cytosol)
   Genes: WP_026806677.1

8. Phosphoglycerate kinase (PGK), EC 2.7.2.3
   3-Phospho-D-glycerate + ATP <=> 3-Phospho-D-glyceroyl phosphate + ADP  (cytosol)
   Genes: WP_026806676.1

9. Fructose-bisphosphatase (FBP), EC 3.1.3.11
   D-Fructose 1,6-bisphosphate + H2O => D-Fructose 6-phosphate + Phosphate  (cytosol)
   Genes: WP_026805648.1

10. Glucose-6-phosphate isomerase (PGI), EC 5.3.1.9
   D-Glucose 6-phosphate <=> D-Fructose 6-phosphate  (cytosol)
   Genes: WP_026805606.1

11. Phosphoglycerate mutase (PGM), EC 5.4.2.12
   D-Glycerate 2-phosphate <=> 3-Phospho-D-glycerate  (cytosol)
   Genes: WP_026805453.1 or WP_026806434.1 or WP_026806561.1